1-Acyl-sn-glycero-3-phosphoglycerol (N-C16:0) metabolism (SMP0683738)

Organism: Syntrophobacter fumaroxidans
Category: Metabolite Pathway / Metabolic
Propagated by homology from SMP0653502

Description
The metabolism of 1-Acyl-sn-glycero-3-phosphoethanolamine compounds represents a tightly coordinated sequence of biosynthetic and degradative processes that connect lipid metabolism with central carbon pathways such as glycolysis. The pathway typically begins with the formation of glycerol 3-phosphate, generated through the NADPH-dependent reduction of dihydroxyacetone phosphate (DHAP) by glycerol-3-phosphate dehydrogenase, linking the lipid pathway to glycolytic intermediates. This glycerol 3-phosphate then serves as a foundational scaffold for phospholipid biosynthesis. In the first acylation step, glycerol-3-phosphate acyltransferase transfers an acyl group from a corresponding acyl-CoA (such as lauroyl-, myristoyl-, or palmitoyl-CoA) to the sn-1 position, producing a lysophosphatidic acid (LysoPA) species. A second acyl chain, typically unsaturated, is added at the sn-2 position by 1-acylglycerol-3-phosphate O-acyltransferase, forming a fully acylated phosphatidic acid (PA). This PA is then activated by CDP-diglyceride synthetase using cytidine triphosphate (CTP) to yield CDP-diacylglycerol (CDP-DG), a key intermediate in the biosynthesis of phospholipids. Through the action of phosphatidylserine synthase, L-serine is incorporated to form phosphatidylserine (PS), which is subsequently decarboxylated by phosphatidylserine decarboxylase to produce phosphatidylethanolamine (PE). This PE can then undergo N-acylation of its ethanolamine headgroup, catalyzed by phospholipase A1, which transfers an additional acyl group (often saturated) from an acyl-CoA to form 1-Acyl-sn-glycero-3-phosphoethanolamine (N-acyl-PE). At this point, the N-acyl-PE molecule may function as a membrane-associated signaling or structural lipid. However, it can also be routed back into central metabolism. Glycerophosphoryl diester phosphodiesterase hydrolyzes the compound to yield 1-acyl-sn-glycerol 3-phosphate, ethanolamine, and a proton. The liberated ethanolamine is further catabolized by ethanolamine ammonia-lyase, which converts it into acetaldehyde and ammonia. Acetaldehyde is then oxidized by acetaldehyde dehydrogenase in the presence of NAD⁺ and Coenzyme A to form acetyl-CoA, a core metabolic intermediate that feeds directly into the TCA cycle or glycolysis via the acetyl-CoA.